acetate conversion to acetyl-CoA in an organism or community that the file does not name
Subsystem of C_comes_ATCC27758 (cumbof/muODE), a genome-scale metabolic model of an organism or community that the file does not name. It holds 3 reactions and 1 gene.

1. Acetate:CoA ligase (AMP-forming), EC 6.2.1.1
   ATP + CoA + Acetate -> H+ + AMP + PPi + Acetyl-CoA  (cytosol)
   Genes: NZ_DS499516_1_15

2. ATP:acetate adenylyltransferase, EC 6.2.1.1
   ATP + Acetate -> PPi + Acetyl adenylate  (cytosol)
   Genes: NZ_DS499516_1_15

3. acetyl adenylate:CoA acetyltransferase, EC 6.2.1.1
   CoA + Acetyl adenylate -> H+ + AMP + Acetyl-CoA  (cytosol)
   Genes: NZ_DS499516_1_15